irreversible_cochliobolus_maize_leaf_community (niazchebuet/mazie_CH): Reactions with no subsystem (part 157 of 174)
Organism: an organism or community that the file does not name
3767 reactions and 3447 genes.

3470. (fwd) (MR00919[c]_FWD)
   Protein-Red-Disulfides -> Protein-Ox-Disulfides  (cytosol)
   Genes: GRMZM5G892522 or GRMZM5G880300 or GRMZM5G892522 or GRMZM2G177203 or GRMZM5G892522 or GRMZM2G343519 or GRMZM5G892522 or GRMZM2G303536 or GRMZM5G892522 or GRMZM2G457898 or GRMZM5G892522 or GRMZM2G337706 or GRMZM5G892522 or trm1 or GRMZM5G892522 or GRMZM2G172357 or GRMZM5G892522 or GRMZM2G135367 or GRMZM5G892522 or GRMZM2G369485 or GRMZM5G892522 or GRMZM2G178886 or GRMZM5G892522 or GRMZM2G009968 or GRMZM5G892522 or GRMZM2G010319 or GRMZM5G892522 or GRMZM2G311898 or GRMZM5G892522 or GRMZM2G441906 or GRMZM5G892522 or GRMZM2G080722 or GRMZM5G892522 or GRMZM2G009804 or GRMZM5G892522 or GRMZM2G136522 or GRMZM5G892522 or GRMZM2G395535 or GRMZM5G892522 or GRMZM2G442791 or GRMZM5G892522 or GRMZM2G318180 or GRMZM5G892522 or AC209257.4_FGP003 or GRMZM5G892522 or GRMZM2G156754 or GRMZM5G892522 or GRMZM2G318213 or GRMZM5G892522 or GRMZM2G383680 or GRMZM5G892522 or GRMZM2G067373 or GRMZM5G892522 or GRMZM2G118366 or GRMZM5G892522 or GRMZM2G004847 or GRMZM5G892522 or GRMZM2G170008 or GRMZM5G892522 or GRMZM2G148387 or GRMZM5G892522 or GRMZM2G470756 or GRMZM5G892522 or GRMZM2G052402 or GRMZM5G892522 or AC226221.2_FGP011 or GRMZM5G892522 or GRMZM2G090736 or GRMZM5G892522 or GRMZM2G045192 or GRMZM5G892522 or GRMZM2G134957 or GRMZM5G892522 or GRMZM2G053378 or GRMZM5G892522 or GRMZM2G013695 or GRMZM5G892522 or GRMZM2G431344 or GRMZM5G892522 or GRMZM2G041809 or GRMZM5G892522 or GRMZM2G070343 or GRMZM5G892522 or GRMZM2G014832 or GRMZM5G892522 or GRMZM5G860607 or GRMZM5G892522 or GRMZM2G371063 or GRMZM5G892522 or GRMZM2G053726 or GRMZM5G892522 or GRMZM2G023237 or GRMZM5G892522 or GRMZM2G032763 or GRMZM5G892522 or GRMZM2G403680 or GRMZM5G892522 or GRMZM5G843368 or GRMZM5G892522 or GRMZM2G358009 or GRMZM5G892522 or GRMZM2G052796 or GRMZM5G892522 or GRMZM2G110286 or GRMZM5G892522 or GRMZM2G303044 or GRMZM5G892522 or GRMZM2G449160 or GRMZM5G892522 or GRMZM2G362693 or GRMZM5G892522 or GRMZM5G892308 or GRMZM5G892522 or GRMZM2G076796 or GRMZM5G892522 or GRMZM5G820188 or GRMZM5G892522 or GRMZM2G117300 or GRMZM5G892522 or GRMZM2G084863 or GRMZM5G892522 or GRMZM2G480903 or GRMZM5G892522 or GRMZM5G819523 or GRMZM5G892522 or GRMZM2G131202 or GRMZM5G892522 or GRMZM2G150295 or GRMZM5G892522 or GRMZM2G177937 or GRMZM5G892522 or AC199343.3_FGP013 or GRMZM5G892522 or GRMZM2G436199 or GRMZM5G892522 or GRMZM2G022248 or GRMZM5G892522 or GRMZM2G469994 or GRMZM5G892522 or GRMZM2G157456 or GRMZM5G892522 or GRMZM2G074193 or GRMZM5G892522 or GRMZM2G131683 or GRMZM5G892522 or GRMZM2G131769 or GRMZM5G892522 or GRMZM2G148867 or GRMZM5G892522 or GRMZM2G362281 or GRMZM5G892522 or GRMZM2G034283 or GRMZM5G892522 or GRMZM2G413315 or GRMZM5G880300 or GRMZM2G177203 or GRMZM5G880300 or GRMZM2G343519 or GRMZM5G880300 or GRMZM2G303536 or GRMZM5G880300 or GRMZM2G457898 or GRMZM5G880300 or GRMZM2G337706 or GRMZM5G880300 or trm1 or GRMZM5G880300 or GRMZM2G172357 or GRMZM5G880300 or GRMZM2G135367 or GRMZM5G880300 or GRMZM2G369485 or GRMZM5G880300 or GRMZM2G178886 or GRMZM5G880300 or GRMZM2G009968 or GRMZM5G880300 or GRMZM2G010319 or GRMZM5G880300 or GRMZM2G311898 or GRMZM5G880300 or GRMZM2G441906 or GRMZM5G880300 or GRMZM2G080722 or GRMZM5G880300 or GRMZM2G009804 or GRMZM5G880300 or GRMZM2G136522 or GRMZM5G880300 or GRMZM2G395535 or GRMZM5G880300 or GRMZM2G442791 or GRMZM5G880300 or GRMZM2G318180 or GRMZM5G880300 or AC209257.4_FGP003 or GRMZM5G880300 or GRMZM2G156754 or GRMZM5G880300 or GRMZM2G318213 or GRMZM5G880300 or GRMZM2G383680 or GRMZM5G880300 or GRMZM2G067373 or GRMZM5G880300 or GRMZM2G118366 or GRMZM5G880300 or GRMZM2G004847 or GRMZM5G880300 or GRMZM2G170008 or GRMZM5G880300 or GRMZM2G148387 or GRMZM5G880300 or GRMZM2G470756 or GRMZM5G880300 or GRMZM2G052402 or GRMZM5G880300 or AC226221.2_FGP011 or GRMZM5G880300 or GRMZM2G090736 or GRMZM5G880300 or GRMZM2G045192 or GRMZM5G880300 or GRMZM2G134957 or GRMZM5G880300 or GRMZM2G053378 or GRMZM5G880300 or GRMZM2G013695 or GRMZM5G880300 or GRMZM2G431344 or GRMZM5G880300 or GRMZM2G041809 or GRMZM5G880300 or GRMZM2G070343 or GRMZM5G880300 or GRMZM2G014832 or GRMZM5G880300 or GRMZM5G860607 or GRMZM5G880300 or GRMZM2G371063 or GRMZM5G880300 or GRMZM2G053726 or GRMZM5G880300 or GRMZM2G023237 or GRMZM5G880300 or GRMZM2G032763 or GRMZM5G880300 or GRMZM2G403680 or GRMZM5G880300 or GRMZM5G843368 or GRMZM5G880300 or GRMZM2G358009 or GRMZM5G880300 or GRMZM2G052796 or GRMZM5G880300 or GRMZM2G110286 or GRMZM5G880300 or GRMZM2G303044 or GRMZM5G880300 or GRMZM2G449160 or GRMZM5G880300 or GRMZM2G362693 or GRMZM5G880300 or GRMZM5G892308 or GRMZM5G880300 or GRMZM2G076796 or GRMZM5G880300 or GRMZM5G820188 or GRMZM5G880300 or GRMZM2G117300 or GRMZM5G880300 or GRMZM2G084863 or GRMZM5G880300 or GRMZM2G480903 or GRMZM5G880300 or GRMZM5G819523 or GRMZM5G880300 or GRMZM2G131202 or GRMZM5G880300 or GRMZM2G150295 or GRMZM5G880300 or GRMZM2G177937 or GRMZM5G880300 or AC199343.3_FGP013 or GRMZM5G880300 or GRMZM2G436199 or GRMZM5G880300 or GRMZM2G022248 or GRMZM5G880300 or GRMZM2G469994 or GRMZM5G880300 or GRMZM2G157456 or GRMZM5G880300 or GRMZM2G074193 or GRMZM5G880300 or GRMZM2G131683 or GRMZM5G880300 or GRMZM2G131769 or GRMZM5G880300 or GRMZM2G148867 or GRMZM5G880300 or GRMZM2G362281 or GRMZM5G880300 or GRMZM2G034283 or GRMZM5G880300 or GRMZM2G413315 or GRMZM2G177203 or GRMZM2G343519 or GRMZM2G177203 or GRMZM2G303536 or GRMZM2G177203 or GRMZM2G457898 or GRMZM2G177203 or GRMZM2G337706 or GRMZM2G177203 or trm1 or GRMZM2G177203 or GRMZM2G172357 or GRMZM2G177203 or GRMZM2G135367 or GRMZM2G177203 or GRMZM2G369485 or GRMZM2G177203 or GRMZM2G178886 or GRMZM2G177203 or GRMZM2G009968 or GRMZM2G177203 or GRMZM2G010319 or GRMZM2G177203 or GRMZM2G311898 or GRMZM2G177203 or GRMZM2G441906 or GRMZM2G177203 or GRMZM2G080722 or GRMZM2G177203 or GRMZM2G009804 or GRMZM2G177203 or GRMZM2G136522 or GRMZM2G177203 or GRMZM2G395535 or GRMZM2G177203 or GRMZM2G442791 or GRMZM2G177203 or GRMZM2G318180 or GRMZM2G177203 or AC209257.4_FGP003 or GRMZM2G177203 or GRMZM2G156754 or GRMZM2G177203 or GRMZM2G318213 or GRMZM2G177203 or GRMZM2G383680 or GRMZM2G177203 or GRMZM2G067373 or GRMZM2G177203 or GRMZM2G118366 or GRMZM2G177203 or GRMZM2G004847 or GRMZM2G177203 or GRMZM2G170008 or GRMZM2G177203 or GRMZM2G148387 or GRMZM2G177203 or GRMZM2G470756 or GRMZM2G177203 or GRMZM2G052402 or GRMZM2G177203 or AC226221.2_FGP011 or GRMZM2G177203 or GRMZM2G090736 or GRMZM2G177203 or GRMZM2G045192 or GRMZM2G177203 or GRMZM2G134957 or GRMZM2G177203 or GRMZM2G053378 or GRMZM2G177203 or GRMZM2G013695 or GRMZM2G177203 or GRMZM2G431344 or GRMZM2G177203 or GRMZM2G041809 or GRMZM2G177203 or GRMZM2G070343 or GRMZM2G177203 or GRMZM2G014832 or GRMZM2G177203 or GRMZM5G860607 or GRMZM2G177203 or GRMZM2G371063 or GRMZM2G177203 or GRMZM2G053726 or GRMZM2G177203 or GRMZM2G023237 or GRMZM2G177203 or GRMZM2G032763 or GRMZM2G177203 or GRMZM2G403680 or GRMZM2G177203 or GRMZM5G843368 or GRMZM2G177203 or GRMZM2G358009 or GRMZM2G177203 or GRMZM2G052796 or GRMZM2G177203 or GRMZM2G110286 or GRMZM2G177203 or GRMZM2G303044 or GRMZM2G177203 or GRMZM2G449160 or GRMZM2G177203 or GRMZM2G362693 or GRMZM2G177203 or GRMZM5G892308 or GRMZM2G177203 or GRMZM2G076796 or GRMZM2G177203 or GRMZM5G820188 or GRMZM2G177203 or GRMZM2G117300 or GRMZM2G177203 or GRMZM2G084863 or GRMZM2G177203 or GRMZM2G480903 or GRMZM2G177203 or GRMZM5G819523 or GRMZM2G177203 or GRMZM2G131202 or GRMZM2G177203 or GRMZM2G150295 or GRMZM2G177203 or GRMZM2G177937 or GRMZM2G177203 or AC199343.3_FGP013 or GRMZM2G177203 or GRMZM2G436199 or GRMZM2G177203 or GRMZM2G022248 or GRMZM2G177203 or GRMZM2G469994 or GRMZM2G177203 or GRMZM2G157456 or GRMZM2G177203 or GRMZM2G074193 or GRMZM2G177203 or GRMZM2G131683 or GRMZM2G177203 or GRMZM2G131769 or GRMZM2G177203 or GRMZM2G148867 or GRMZM2G177203 or GRMZM2G362281 or GRMZM2G177203 or GRMZM2G034283 or GRMZM2G177203 or GRMZM2G413315 or GRMZM2G343519 or GRMZM2G303536 or GRMZM2G343519 or GRMZM2G457898 or GRMZM2G343519 or GRMZM2G337706 or GRMZM2G343519 or trm1 or GRMZM2G343519 or GRMZM2G172357 or GRMZM2G343519 or GRMZM2G135367 or GRMZM2G343519 or GRMZM2G369485 or GRMZM2G343519 or GRMZM2G178886 or GRMZM2G343519 or GRMZM2G009968 or GRMZM2G343519 or GRMZM2G010319 or GRMZM2G343519 or GRMZM2G311898 or GRMZM2G343519 or GRMZM2G441906 or GRMZM2G343519 or GRMZM2G080722 or GRMZM2G343519 or GRMZM2G009804 or GRMZM2G343519 or GRMZM2G136522 or GRMZM2G343519 or GRMZM2G395535 or GRMZM2G343519 or GRMZM2G442791 or GRMZM2G343519 or GRMZM2G318180 or GRMZM2G343519 or AC209257.4_FGP003 or GRMZM2G343519 or GRMZM2G156754 or GRMZM2G343519 or GRMZM2G318213 or GRMZM2G343519 or GRMZM2G383680 or GRMZM2G343519 or GRMZM2G067373 or GRMZM2G343519 or GRMZM2G118366 or GRMZM2G343519 or GRMZM2G004847 or GRMZM2G343519 or GRMZM2G170008 or GRMZM2G343519 or GRMZM2G148387 or GRMZM2G343519 or GRMZM2G470756 or GRMZM2G343519 or GRMZM2G052402 or GRMZM2G343519 or AC226221.2_FGP011 or GRMZM2G343519 or GRMZM2G090736 or GRMZM2G343519 or GRMZM2G045192 or GRMZM2G343519 or GRMZM2G134957 or GRMZM2G343519 or GRMZM2G053378 or GRMZM2G343519 or GRMZM2G013695 or GRMZM2G343519 or GRMZM2G431344 or GRMZM2G343519 or GRMZM2G041809 or GRMZM2G343519 or GRMZM2G070343 or GRMZM2G343519 or GRMZM2G014832 or GRMZM2G343519 or GRMZM5G860607 or GRMZM2G343519 or GRMZM2G371063 or GRMZM2G343519 or GRMZM2G053726 or GRMZM2G343519 or GRMZM2G023237 or GRMZM2G343519 or GRMZM2G032763 or GRMZM2G343519 or GRMZM2G403680 or GRMZM2G343519 or GRMZM5G843368 or GRMZM2G343519 or GRMZM2G358009 or GRMZM2G343519 or GRMZM2G052796 or GRMZM2G343519 or GRMZM2G110286 or GRMZM2G343519 or GRMZM2G303044 or GRMZM2G343519 or GRMZM2G449160 or GRMZM2G343519 or GRMZM2G362693 or GRMZM2G343519 or GRMZM5G892308 or GRMZM2G343519 or GRMZM2G076796 or GRMZM2G343519 or GRMZM5G820188 or GRMZM2G343519 or GRMZM2G117300 or GRMZM2G343519 or GRMZM2G084863 or GRMZM2G343519 or GRMZM2G480903 or GRMZM2G343519 or GRMZM5G819523 or GRMZM2G343519 or GRMZM2G131202 or GRMZM2G343519 or GRMZM2G150295 or GRMZM2G343519 or GRMZM2G177937 or GRMZM2G343519 or AC199343.3_FGP013 or GRMZM2G343519 or GRMZM2G436199 or GRMZM2G343519 or GRMZM2G022248 or GRMZM2G343519 or GRMZM2G469994 or GRMZM2G343519 or GRMZM2G157456 or GRMZM2G343519 or GRMZM2G074193 or GRMZM2G343519 or GRMZM2G131683 or GRMZM2G343519 or GRMZM2G131769 or GRMZM2G343519 or GRMZM2G148867 or GRMZM2G343519 or GRMZM2G362281 or GRMZM2G343519 or GRMZM2G034283 or GRMZM2G343519 or GRMZM2G413315 or GRMZM2G303536 or GRMZM2G457898 or GRMZM2G303536 or GRMZM2G337706 or GRMZM2G303536 or trm1 or GRMZM2G303536 or GRMZM2G172357 or GRMZM2G303536 or GRMZM2G135367 or GRMZM2G303536 or GRMZM2G369485 or GRMZM2G303536 or GRMZM2G178886 or GRMZM2G303536 or GRMZM2G009968 or GRMZM2G303536 or GRMZM2G010319 or GRMZM2G303536 or GRMZM2G311898 or GRMZM2G303536 or GRMZM2G441906 or GRMZM2G303536 or GRMZM2G080722 or GRMZM2G303536 or GRMZM2G009804 or GRMZM2G303536 or GRMZM2G136522 or GRMZM2G303536 or GRMZM2G395535 or GRMZM2G303536 or GRMZM2G442791 or GRMZM2G303536 or GRMZM2G318180 or GRMZM2G303536 or AC209257.4_FGP003 or GRMZM2G303536 or GRMZM2G156754 or GRMZM2G303536 or GRMZM2G318213 or GRMZM2G303536 or GRMZM2G383680 or GRMZM2G303536 or GRMZM2G067373 or GRMZM2G303536 or GRMZM2G118366 or GRMZM2G303536 or GRMZM2G004847 or GRMZM2G303536 or GRMZM2G170008 or GRMZM2G303536 or GRMZM2G148387 or GRMZM2G303536 or GRMZM2G470756 or GRMZM2G303536 or GRMZM2G052402 or GRMZM2G303536 or AC226221.2_FGP011 or GRMZM2G303536 or GRMZM2G090736 or GRMZM2G303536 or GRMZM2G045192 or GRMZM2G303536 or GRMZM2G134957 or GRMZM2G303536 or GRMZM2G053378 or GRMZM2G303536 or GRMZM2G013695 or GRMZM2G303536 or GRMZM2G431344 or GRMZM2G303536 or GRMZM2G041809 or GRMZM2G303536 or GRMZM2G070343 or GRMZM2G303536 or GRMZM2G014832 or GRMZM2G303536 or GRMZM5G860607 or GRMZM2G303536 or GRMZM2G371063 or GRMZM2G303536 or GRMZM2G053726 or GRMZM2G303536 or GRMZM2G023237 or GRMZM2G303536 or GRMZM2G032763 or GRMZM2G303536 or GRMZM2G403680 or GRMZM2G303536 or GRMZM5G843368 or GRMZM2G303536 or GRMZM2G358009 or GRMZM2G303536 or GRMZM2G052796 or GRMZM2G303536 or GRMZM2G110286 or GRMZM2G303536 or GRMZM2G303044 or GRMZM2G303536 or GRMZM2G449160 or GRMZM2G303536 or GRMZM2G362693 or GRMZM2G303536 or GRMZM5G892308 or GRMZM2G303536 or GRMZM2G076796 or GRMZM2G303536 or GRMZM5G820188 or GRMZM2G303536 or GRMZM2G117300 or GRMZM2G303536 or GRMZM2G084863 or GRMZM2G303536 or GRMZM2G480903 or GRMZM2G303536 or GRMZM5G819523 or GRMZM2G303536 or GRMZM2G131202 or GRMZM2G303536 or GRMZM2G150295 or GRMZM2G303536 or GRMZM2G177937 or GRMZM2G303536 or AC199343.3_FGP013 or GRMZM2G303536 or GRMZM2G436199 or GRMZM2G303536 or GRMZM2G022248 or GRMZM2G303536 or GRMZM2G469994 or GRMZM2G303536 or GRMZM2G157456 or GRMZM2G303536 or GRMZM2G074193 or GRMZM2G303536 or GRMZM2G131683 or GRMZM2G303536 or GRMZM2G131769 or GRMZM2G303536 or GRMZM2G148867 or GRMZM2G303536 or GRMZM2G362281 or GRMZM2G303536 or GRMZM2G034283 or GRMZM2G303536 or GRMZM2G413315 or GRMZM2G457898 or GRMZM2G337706 or GRMZM2G457898 or trm1 or GRMZM2G457898 or GRMZM2G172357 or GRMZM2G457898 or GRMZM2G135367 or GRMZM2G457898 or GRMZM2G369485 or GRMZM2G457898 or GRMZM2G178886 or GRMZM2G457898 or GRMZM2G009968 or GRMZM2G457898 or GRMZM2G010319 or GRMZM2G457898 or GRMZM2G311898 or GRMZM2G457898 or GRMZM2G441906 or GRMZM2G457898 or GRMZM2G080722 or GRMZM2G457898 or GRMZM2G009804 or GRMZM2G457898 or GRMZM2G136522 or GRMZM2G457898 or GRMZM2G395535 or GRMZM2G457898 or GRMZM2G442791 or GRMZM2G457898 or GRMZM2G318180 or GRMZM2G457898 or AC209257.4_FGP003 or GRMZM2G457898 or GRMZM2G156754 or GRMZM2G457898 or GRMZM2G318213 or GRMZM2G457898 or GRMZM2G383680 or GRMZM2G457898 or GRMZM2G067373 or GRMZM2G457898 or GRMZM2G118366 or GRMZM2G457898 or GRMZM2G004847 or GRMZM2G457898 or GRMZM2G170008 or GRMZM2G457898 or GRMZM2G148387 or GRMZM2G457898 or GRMZM2G470756 or GRMZM2G457898 or GRMZM2G052402 or GRMZM2G457898 or AC226221.2_FGP011 or GRMZM2G457898 or GRMZM2G090736 or GRMZM2G457898 or GRMZM2G045192 or GRMZM2G457898 or GRMZM2G134957 or GRMZM2G457898 or GRMZM2G053378 or GRMZM2G457898 or GRMZM2G013695 or GRMZM2G457898 or GRMZM2G431344 or GRMZM2G457898 or GRMZM2G041809 or GRMZM2G457898 or GRMZM2G070343 or GRMZM2G457898 or GRMZM2G014832 or GRMZM2G457898 or GRMZM5G860607 or GRMZM2G457898 or GRMZM2G371063 or GRMZM2G457898 or GRMZM2G053726 or GRMZM2G457898 or GRMZM2G023237 or GRMZM2G457898 or GRMZM2G032763 or GRMZM2G457898 or GRMZM2G403680 or GRMZM2G457898 or GRMZM5G843368 or GRMZM2G457898 or GRMZM2G358009 or GRMZM2G457898 or GRMZM2G052796 or GRMZM2G457898 or GRMZM2G110286 or GRMZM2G457898 or GRMZM2G303044 or GRMZM2G457898 or GRMZM2G449160 or GRMZM2G457898 or GRMZM2G362693 or GRMZM2G457898 or GRMZM5G892308 or GRMZM2G457898 or GRMZM2G076796 or GRMZM2G457898 or GRMZM5G820188 or GRMZM2G457898 or GRMZM2G117300 or GRMZM2G457898 or GRMZM2G084863 or GRMZM2G457898 or GRMZM2G480903 or GRMZM2G457898 or GRMZM5G819523 or GRMZM2G457898 or GRMZM2G131202 or GRMZM2G457898 or GRMZM2G150295 or GRMZM2G457898 or GRMZM2G177937 or GRMZM2G457898 or AC199343.3_FGP013 or GRMZM2G457898 or GRMZM2G436199 or GRMZM2G457898 or GRMZM2G022248 or GRMZM2G457898 or GRMZM2G469994 or GRMZM2G457898 or GRMZM2G157456 or GRMZM2G457898 or GRMZM2G074193 or GRMZM2G457898 or GRMZM2G131683 or GRMZM2G457898 or GRMZM2G131769 or GRMZM2G457898 or GRMZM2G148867 or GRMZM2G457898 or GRMZM2G362281 or GRMZM2G457898 or GRMZM2G034283 or GRMZM2G457898 or GRMZM2G413315 or GRMZM2G337706 or trm1 or GRMZM2G337706 or GRMZM2G172357 or GRMZM2G337706 or GRMZM2G135367 or GRMZM2G337706 or GRMZM2G369485 or GRMZM2G337706 or GRMZM2G178886 or GRMZM2G337706 or GRMZM2G009968 or GRMZM2G337706 or GRMZM2G010319 or GRMZM2G337706 or GRMZM2G311898 or GRMZM2G337706 or GRMZM2G441906 or GRMZM2G337706 or GRMZM2G080722 or GRMZM2G337706 or GRMZM2G009804 or GRMZM2G337706 or GRMZM2G136522 or GRMZM2G337706 or GRMZM2G395535 or GRMZM2G337706 or GRMZM2G442791 or GRMZM2G337706 or GRMZM2G318180 or GRMZM2G337706 or AC209257.4_FGP003 or GRMZM2G337706 or GRMZM2G156754 or GRMZM2G337706 or GRMZM2G318213 or GRMZM2G337706 or GRMZM2G383680 or GRMZM2G337706 or GRMZM2G067373 or GRMZM2G337706 or GRMZM2G118366 or GRMZM2G337706 or GRMZM2G004847 or GRMZM2G337706 or GRMZM2G170008 or GRMZM2G337706 or GRMZM2G148387 or GRMZM2G337706 or GRMZM2G470756 or GRMZM2G337706 or GRMZM2G052402 or GRMZM2G337706 or AC226221.2_FGP011 or GRMZM2G337706 or GRMZM2G090736 or GRMZM2G337706 or GRMZM2G045192 or GRMZM2G337706 or GRMZM2G134957 or GRMZM2G337706 or GRMZM2G053378 or GRMZM2G337706 or GRMZM2G013695 or GRMZM2G337706 or GRMZM2G431344 or GRMZM2G337706 or GRMZM2G041809 or GRMZM2G337706 or GRMZM2G070343 or GRMZM2G337706 or GRMZM2G014832 or GRMZM2G337706 or GRMZM5G860607 or GRMZM2G337706 or GRMZM2G371063 or GRMZM2G337706 or GRMZM2G053726 or GRMZM2G337706 or GRMZM2G023237 or GRMZM2G337706 or GRMZM2G032763 or GRMZM2G337706 or GRMZM2G403680 or GRMZM2G337706 or GRMZM5G843368 or GRMZM2G337706 or GRMZM2G358009 or GRMZM2G337706 or GRMZM2G052796 or GRMZM2G337706 or GRMZM2G110286 or GRMZM2G337706 or GRMZM2G303044 or GRMZM2G337706 or GRMZM2G449160 or GRMZM2G337706 or GRMZM2G362693 or GRMZM2G337706 or GRMZM5G892308 or GRMZM2G337706 or GRMZM2G076796 or GRMZM2G337706 or GRMZM5G820188 or GRMZM2G337706 or GRMZM2G117300 or GRMZM2G337706 or GRMZM2G084863 or GRMZM2G337706 or GRMZM2G480903 or GRMZM2G337706 or GRMZM5G819523 or GRMZM2G337706 or GRMZM2G131202 or GRMZM2G337706 or GRMZM2G150295 or GRMZM2G337706 or GRMZM2G177937 or GRMZM2G337706 or AC199343.3_FGP013 or GRMZM2G337706 or GRMZM2G436199 or GRMZM2G337706 or GRMZM2G022248 or GRMZM2G337706 or GRMZM2G469994 or GRMZM2G337706 or GRMZM2G157456 or GRMZM2G337706 or GRMZM2G074193 or GRMZM2G337706 or GRMZM2G131683 or GRMZM2G337706 or GRMZM2G131769 or GRMZM2G337706 or GRMZM2G148867 or GRMZM2G337706 or GRMZM2G362281 or GRMZM2G337706 or GRMZM2G034283 or GRMZM2G337706 or GRMZM2G413315 or trm1 or GRMZM2G172357 or trm1 or GRMZM2G135367 or trm1 or GRMZM2G369485 or trm1 or GRMZM2G178886 or trm1 or GRMZM2G009968 or trm1 or GRMZM2G010319 or trm1 or GRMZM2G311898 or trm1 or GRMZM2G441906 or trm1 or GRMZM2G080722 or trm1 or GRMZM2G009804 or trm1 or GRMZM2G136522 or trm1 or GRMZM2G395535 or trm1 or GRMZM2G442791 or trm1 or GRMZM2G318180 or trm1 or AC209257.4_FGP003 or trm1 or GRMZM2G156754 or trm1 or GRMZM2G318213 or trm1 or GRMZM2G383680 or trm1 or GRMZM2G067373 or trm1 or GRMZM2G118366 or trm1 or GRMZM2G004847 or trm1 or GRMZM2G170008 or trm1 or GRMZM2G148387 or trm1 or GRMZM2G470756 or trm1 or GRMZM2G052402 or trm1 or AC226221.2_FGP011 or trm1 or GRMZM2G090736 or trm1 or GRMZM2G045192 or trm1 or GRMZM2G134957 or trm1 or GRMZM2G053378 or trm1 or GRMZM2G013695 or trm1 or GRMZM2G431344 or trm1 or GRMZM2G041809 or trm1 or GRMZM2G070343 or trm1 or GRMZM2G014832 or trm1 or GRMZM5G860607 or trm1 or GRMZM2G371063 or trm1 or GRMZM2G053726 or trm1 or GRMZM2G023237 or trm1 or GRMZM2G032763 or trm1 or GRMZM2G403680 or trm1 or GRMZM5G843368 or trm1 or GRMZM2G358009 or trm1 or GRMZM2G052796 or trm1 or GRMZM2G110286 or trm1 or GRMZM2G303044 or trm1 or GRMZM2G449160 or trm1 or GRMZM2G362693 or trm1 or GRMZM5G892308 or trm1 or GRMZM2G076796 or trm1 or GRMZM5G820188 or trm1 or GRMZM2G117300 or trm1 or GRMZM2G084863 or trm1 or GRMZM2G480903 or trm1 or GRMZM5G819523 or trm1 or GRMZM2G131202 or trm1 or GRMZM2G150295 or trm1 or GRMZM2G177937 or trm1 or AC199343.3_FGP013 or trm1 or GRMZM2G436199 or trm1 or GRMZM2G022248 or trm1 or GRMZM2G469994 or trm1 or GRMZM2G157456 or trm1 or GRMZM2G074193 or trm1 or GRMZM2G131683 or trm1 or GRMZM2G131769 or trm1 or GRMZM2G148867 or trm1 or GRMZM2G362281 or trm1 or GRMZM2G034283 or trm1 or GRMZM2G413315 or GRMZM2G172357 or GRMZM2G135367 or GRMZM2G172357 or GRMZM2G369485 or GRMZM2G172357 or GRMZM2G178886 or GRMZM2G172357 or GRMZM2G009968 or GRMZM2G172357 or GRMZM2G010319 or GRMZM2G172357 or GRMZM2G311898 or GRMZM2G172357 or GRMZM2G441906 or GRMZM2G172357 or GRMZM2G080722 or GRMZM2G172357 or GRMZM2G009804 or GRMZM2G172357 or GRMZM2G136522 or GRMZM2G172357 or GRMZM2G395535 or GRMZM2G172357 or GRMZM2G442791 or GRMZM2G172357 or GRMZM2G318180 or GRMZM2G172357 or AC209257.4_FGP003 or GRMZM2G172357 or GRMZM2G156754 or GRMZM2G172357 or GRMZM2G318213 or GRMZM2G172357 or GRMZM2G383680 or GRMZM2G172357 or GRMZM2G067373 or GRMZM2G172357 or GRMZM2G118366 or GRMZM2G172357 or GRMZM2G004847 or GRMZM2G172357 or GRMZM2G170008 or GRMZM2G172357 or GRMZM2G148387 or GRMZM2G172357 or GRMZM2G470756 or GRMZM2G172357 or GRMZM2G052402 or GRMZM2G172357 or AC226221.2_FGP011 or GRMZM2G172357 or GRMZM2G090736 or GRMZM2G172357 or GRMZM2G045192 or GRMZM2G172357 or GRMZM2G134957 or GRMZM2G172357 or GRMZM2G053378 or GRMZM2G172357 or GRMZM2G013695 or GRMZM2G172357 or GRMZM2G431344 or GRMZM2G172357 or GRMZM2G041809 or GRMZM2G172357 or GRMZM2G070343 or GRMZM2G172357 or GRMZM2G014832 or GRMZM2G172357 or GRMZM5G860607 or GRMZM2G172357 or GRMZM2G371063 or GRMZM2G172357 or GRMZM2G053726 or GRMZM2G172357 or GRMZM2G023237 or GRMZM2G172357 or GRMZM2G032763 or GRMZM2G172357 or GRMZM2G403680 or GRMZM2G172357 or GRMZM5G843368 or GRMZM2G172357 or GRMZM2G358009 or GRMZM2G172357 or GRMZM2G052796 or GRMZM2G172357 or GRMZM2G110286 or GRMZM2G172357 or GRMZM2G303044 or GRMZM2G172357 or GRMZM2G449160 or GRMZM2G172357 or GRMZM2G362693 or GRMZM2G172357 or GRMZM5G892308 or GRMZM2G172357 or GRMZM2G076796 or GRMZM2G172357 or GRMZM5G820188 or GRMZM2G172357 or GRMZM2G117300 or GRMZM2G172357 or GRMZM2G084863 or GRMZM2G172357 or GRMZM2G480903 or GRMZM2G172357 or GRMZM5G819523 or GRMZM2G172357 or GRMZM2G131202 or GRMZM2G172357 or GRMZM2G150295 or GRMZM2G172357 or GRMZM2G177937 or GRMZM2G172357 or AC199343.3_FGP013 or GRMZM2G172357 or GRMZM2G436199 or GRMZM2G172357 or GRMZM2G022248 or GRMZM2G172357 or GRMZM2G469994 or GRMZM2G172357 or GRMZM2G157456 or GRMZM2G172357 or GRMZM2G074193 or GRMZM2G172357 or GRMZM2G131683 or GRMZM2G172357 or GRMZM2G131769 or GRMZM2G172357 or GRMZM2G148867 or GRMZM2G172357 or GRMZM2G362281 or GRMZM2G172357 or GRMZM2G034283 or GRMZM2G172357 or GRMZM2G413315 or GRMZM2G135367 or GRMZM2G369485 or GRMZM2G135367 or GRMZM2G178886 or GRMZM2G135367 or GRMZM2G009968 or GRMZM2G135367 or GRMZM2G010319 or GRMZM2G135367 or GRMZM2G311898 or GRMZM2G135367 or GRMZM2G441906 or GRMZM2G135367 or GRMZM2G080722 or GRMZM2G135367 or GRMZM2G009804 or GRMZM2G135367 or GRMZM2G136522 or GRMZM2G135367 or GRMZM2G395535 or GRMZM2G135367 or GRMZM2G442791 or GRMZM2G135367 or GRMZM2G318180 or GRMZM2G135367 or AC209257.4_FGP003 or GRMZM2G135367 or GRMZM2G156754 or GRMZM2G135367 or GRMZM2G318213 or GRMZM2G135367 or GRMZM2G383680 or GRMZM2G135367 or GRMZM2G067373 or GRMZM2G135367 or GRMZM2G118366 or GRMZM2G135367 or GRMZM2G004847 or GRMZM2G135367 or GRMZM2G170008 or GRMZM2G135367 or GRMZM2G148387 or GRMZM2G135367 or GRMZM2G470756 or GRMZM2G135367 or GRMZM2G052402 or GRMZM2G135367 or AC226221.2_FGP011 or GRMZM2G135367 or GRMZM2G090736 or GRMZM2G135367 or GRMZM2G045192 or GRMZM2G135367 or GRMZM2G134957 or GRMZM2G135367 or GRMZM2G053378 or GRMZM2G135367 or GRMZM2G013695 or GRMZM2G135367 or GRMZM2G431344 or GRMZM2G135367 or GRMZM2G041809 or GRMZM2G135367 or GRMZM2G070343 or GRMZM2G135367 or GRMZM2G014832 or GRMZM2G135367 or GRMZM5G860607 or GRMZM2G135367 or GRMZM2G371063 or GRMZM2G135367 or GRMZM2G053726 or GRMZM2G135367 or GRMZM2G023237 or GRMZM2G135367 or GRMZM2G032763 or GRMZM2G135367 or GRMZM2G403680 or GRMZM2G135367 or GRMZM5G843368 or GRMZM2G135367 or GRMZM2G358009 or GRMZM2G135367 or GRMZM2G052796 or GRMZM2G135367 or GRMZM2G110286 or GRMZM2G135367 or GRMZM2G303044 or GRMZM2G135367 or GRMZM2G449160 or GRMZM2G135367 or GRMZM2G362693 or GRMZM2G135367 or GRMZM5G892308 or GRMZM2G135367 or GRMZM2G076796 or GRMZM2G135367 or GRMZM5G820188 or GRMZM2G135367 or GRMZM2G117300 or GRMZM2G135367 or GRMZM2G084863 or GRMZM2G135367 or GRMZM2G480903 or GRMZM2G135367 or GRMZM5G819523 or GRMZM2G135367 or GRMZM2G131202 or GRMZM2G135367 or GRMZM2G150295 or GRMZM2G135367 or GRMZM2G177937 or GRMZM2G135367 or AC199343.3_FGP013 or GRMZM2G135367 or GRMZM2G436199 or GRMZM2G135367 or GRMZM2G022248 or GRMZM2G135367 or GRMZM2G469994 or GRMZM2G135367 or GRMZM2G157456 or GRMZM2G135367 or GRMZM2G074193 or GRMZM2G135367 or GRMZM2G131683 or GRMZM2G135367 or GRMZM2G131769 or GRMZM2G135367 or GRMZM2G148867 or GRMZM2G135367 or GRMZM2G362281 or GRMZM2G135367 or GRMZM2G034283 or GRMZM2G135367 or GRMZM2G413315 or GRMZM2G369485 or GRMZM2G178886 or GRMZM2G369485 or GRMZM2G009968 or GRMZM2G369485 or GRMZM2G010319 or GRMZM2G369485 or GRMZM2G311898 or GRMZM2G369485 or GRMZM2G441906 or GRMZM2G369485 or GRMZM2G080722 or GRMZM2G369485 or GRMZM2G009804 or GRMZM2G369485 or GRMZM2G136522 or GRMZM2G369485 or GRMZM2G395535 or GRMZM2G369485 or GRMZM2G442791 or GRMZM2G369485 or GRMZM2G318180 or GRMZM2G369485 or AC209257.4_FGP003 or GRMZM2G369485 or GRMZM2G156754 or GRMZM2G369485 or GRMZM2G318213 or GRMZM2G369485 or GRMZM2G383680 or GRMZM2G369485 or GRMZM2G067373 or GRMZM2G369485 or GRMZM2G118366 or GRMZM2G369485 or GRMZM2G004847 or GRMZM2G369485 or GRMZM2G170008 or GRMZM2G369485 or GRMZM2G148387 or GRMZM2G369485 or GRMZM2G470756 or GRMZM2G369485 or GRMZM2G052402 or GRMZM2G369485 or AC226221.2_FGP011 or GRMZM2G369485 or GRMZM2G090736 or GRMZM2G369485 or GRMZM2G045192 or GRMZM2G369485 or GRMZM2G134957 or GRMZM2G369485 or GRMZM2G053378 or GRMZM2G369485 or GRMZM2G013695 or GRMZM2G369485 or GRMZM2G431344 or GRMZM2G369485 or GRMZM2G041809 or GRMZM2G369485 or GRMZM2G070343 or GRMZM2G369485 or GRMZM2G014832 or GRMZM2G369485 or GRMZM5G860607 or GRMZM2G369485 or GRMZM2G371063 or GRMZM2G369485 or GRMZM2G053726 or GRMZM2G369485 or GRMZM2G023237 or GRMZM2G369485 or GRMZM2G032763 or GRMZM2G369485 or GRMZM2G403680 or GRMZM2G369485 or GRMZM5G843368 or GRMZM2G369485 or GRMZM2G358009 or GRMZM2G369485 or GRMZM2G052796 or GRMZM2G369485 or GRMZM2G110286 or GRMZM2G369485 or GRMZM2G303044 or GRMZM2G369485 or GRMZM2G449160 or GRMZM2G369485 or GRMZM2G362693 or GRMZM2G369485 or GRMZM5G892308 or GRMZM2G369485 or GRMZM2G076796 or GRMZM2G369485 or GRMZM5G820188 or GRMZM2G369485 or GRMZM2G117300 or GRMZM2G369485 or GRMZM2G084863 or GRMZM2G369485 or GRMZM2G480903 or GRMZM2G369485 or GRMZM5G819523 or GRMZM2G369485 or GRMZM2G131202 or GRMZM2G369485 or GRMZM2G150295 or GRMZM2G369485 or GRMZM2G177937 or GRMZM2G369485 or AC199343.3_FGP013 or GRMZM2G369485 or GRMZM2G436199 or GRMZM2G369485 or GRMZM2G022248 or GRMZM2G369485 or GRMZM2G469994 or GRMZM2G369485 or GRMZM2G157456 or GRMZM2G369485 or GRMZM2G074193 or GRMZM2G369485 or GRMZM2G131683 or GRMZM2G369485 or GRMZM2G131769 or GRMZM2G369485 or GRMZM2G148867 or GRMZM2G369485 or GRMZM2G362281 or GRMZM2G369485 or GRMZM2G034283 or GRMZM2G369485 or GRMZM2G413315 or GRMZM2G178886 or GRMZM2G009968 or GRMZM2G178886 or GRMZM2G010319 or GRMZM2G178886 or GRMZM2G311898 or GRMZM2G178886 or GRMZM2G441906 or GRMZM2G178886 or GRMZM2G080722 or GRMZM2G178886 or GRMZM2G009804 or GRMZM2G178886 or GRMZM2G136522 or GRMZM2G178886 or GRMZM2G395535 or GRMZM2G178886 or GRMZM2G442791 or GRMZM2G178886 or GRMZM2G318180 or GRMZM2G178886 or AC209257.4_FGP003 or GRMZM2G178886 or GRMZM2G156754 or GRMZM2G178886 or GRMZM2G318213 or GRMZM2G178886 or GRMZM2G383680 or GRMZM2G178886 or GRMZM2G067373 or GRMZM2G178886 or GRMZM2G118366 or GRMZM2G178886 or GRMZM2G004847 or GRMZM2G178886 or GRMZM2G170008 or GRMZM2G178886 or GRMZM2G148387 or GRMZM2G178886 or GRMZM2G470756 or GRMZM2G178886 or GRMZM2G052402 or GRMZM2G178886 or AC226221.2_FGP011 or GRMZM2G178886 or GRMZM2G090736 or GRMZM2G178886 or GRMZM2G045192 or GRMZM2G178886 or GRMZM2G134957 or GRMZM2G178886 or GRMZM2G053378 or GRMZM2G178886 or GRMZM2G013695 or GRMZM2G178886 or GRMZM2G431344 or GRMZM2G178886 or GRMZM2G041809 or GRMZM2G178886 or GRMZM2G070343 or GRMZM2G178886 or GRMZM2G014832 or GRMZM2G178886 or GRMZM5G860607 or GRMZM2G178886 or GRMZM2G371063 or GRMZM2G178886 or GRMZM2G053726 or GRMZM2G178886 or GRMZM2G023237 or GRMZM2G178886 or GRMZM2G032763 or GRMZM2G178886 or GRMZM2G403680 or GRMZM2G178886 or GRMZM5G843368 or GRMZM2G178886 or GRMZM2G358009 or GRMZM2G178886 or GRMZM2G052796 or GRMZM2G178886 or GRMZM2G110286 or GRMZM2G178886 or GRMZM2G303044 or GRMZM2G178886 or GRMZM2G449160 or GRMZM2G178886 or GRMZM2G362693 or GRMZM2G178886 or GRMZM5G892308 or GRMZM2G178886 or GRMZM2G076796 or GRMZM2G178886 or GRMZM5G820188 or GRMZM2G178886 or GRMZM2G117300 or GRMZM2G178886 or GRMZM2G084863 or GRMZM2G178886 or GRMZM2G480903 or GRMZM2G178886 or GRMZM5G819523 or GRMZM2G178886 or GRMZM2G131202 or GRMZM2G178886 or GRMZM2G150295 or GRMZM2G178886 or GRMZM2G177937 or GRMZM2G178886 or AC199343.3_FGP013 or GRMZM2G178886 or GRMZM2G436199 or GRMZM2G178886 or GRMZM2G022248 or GRMZM2G178886 or GRMZM2G469994 or GRMZM2G178886 or GRMZM2G157456 or GRMZM2G178886 or GRMZM2G074193 or GRMZM2G178886 or GRMZM2G131683 or GRMZM2G178886 or GRMZM2G131769 or GRMZM2G178886 or GRMZM2G148867 or GRMZM2G178886 or GRMZM2G362281 or GRMZM2G178886 or GRMZM2G034283 or GRMZM2G178886 or GRMZM2G413315 or GRMZM2G009968 or GRMZM2G010319 or GRMZM2G009968 or GRMZM2G311898 or GRMZM2G009968 or GRMZM2G441906 or GRMZM2G009968 or GRMZM2G080722 or GRMZM2G009968 or GRMZM2G009804 or GRMZM2G009968 or GRMZM2G136522 or GRMZM2G009968 or GRMZM2G395535 or GRMZM2G009968 or GRMZM2G442791 or GRMZM2G009968 or GRMZM2G318180 or GRMZM2G009968 or AC209257.4_FGP003 or GRMZM2G009968 or GRMZM2G156754 or GRMZM2G009968 or GRMZM2G318213 or GRMZM2G009968 or GRMZM2G383680 or GRMZM2G009968 or GRMZM2G067373 or GRMZM2G009968 or GRMZM2G118366 or GRMZM2G009968 or GRMZM2G004847 or GRMZM2G009968 or GRMZM2G170008 or GRMZM2G009968 or GRMZM2G148387 or GRMZM2G009968 or GRMZM2G470756 or GRMZM2G009968 or GRMZM2G052402 or GRMZM2G009968 or AC226221.2_FGP011 or GRMZM2G009968 or GRMZM2G090736 or GRMZM2G009968 or GRMZM2G045192 or GRMZM2G009968 or GRMZM2G134957 or GRMZM2G009968 or GRMZM2G053378 or GRMZM2G009968 or GRMZM2G013695 or GRMZM2G009968 or GRMZM2G431344 or GRMZM2G009968 or GRMZM2G041809 or GRMZM2G009968 or GRMZM2G070343 or GRMZM2G009968 or GRMZM2G014832 or GRMZM2G009968 or GRMZM5G860607 or GRMZM2G009968 or GRMZM2G371063 or GRMZM2G009968 or GRMZM2G053726 or GRMZM2G009968 or GRMZM2G023237 or GRMZM2G009968 or GRMZM2G032763 or GRMZM2G009968 or GRMZM2G403680 or GRMZM2G009968 or GRMZM5G843368 or

(continued) GRMZM2G009968 or GRMZM2G358009 or GRMZM2G009968 or GRMZM2G052796 or GRMZM2G009968 or GRMZM2G110286 or GRMZM2G009968 or GRMZM2G303044 or GRMZM2G009968 or GRMZM2G449160 or GRMZM2G009968 or GRMZM2G362693 or GRMZM2G009968 or GRMZM5G892308 or GRMZM2G009968 or GRMZM2G076796 or GRMZM2G009968 or GRMZM5G820188 or GRMZM2G009968 or GRMZM2G117300 or GRMZM2G009968 or GRMZM2G084863 or GRMZM2G009968 or GRMZM2G480903 or GRMZM2G009968 or GRMZM5G819523 or GRMZM2G009968 or GRMZM2G131202 or GRMZM2G009968 or GRMZM2G150295 or GRMZM2G009968 or GRMZM2G177937 or GRMZM2G009968 or AC199343.3_FGP013 or GRMZM2G009968 or GRMZM2G436199 or GRMZM2G009968 or GRMZM2G022248 or GRMZM2G009968 or GRMZM2G469994 or GRMZM2G009968 or GRMZM2G157456 or GRMZM2G009968 or GRMZM2G074193 or GRMZM2G009968 or GRMZM2G131683 or GRMZM2G009968 or GRMZM2G131769 or GRMZM2G009968 or GRMZM2G148867 or GRMZM2G009968 or GRMZM2G362281 or GRMZM2G009968 or GRMZM2G034283 or GRMZM2G009968 or GRMZM2G413315 or GRMZM2G010319 or GRMZM2G311898 or GRMZM2G010319